KBase model GCF_000325665.1: beta-Alanine metabolism
Organism: Brachyspira pilosicoli P43/6/78
3 reactions and 2 genes.
The model file names no subsystems; reactions are grouped by the subsystem or pathway that their identifiers have in BiGG, VMH, KEGG or MetaCyc, so a group may be only a fragment of its pathway.

reaction | equation | compartment | EC | gene rule | PMID
rxn00346_c0: L-aspartate 1-carboxy-lyase (beta-alanine-forming) | L-Aspartate + H+ → CO2 + beta-Alanine | cytosol | 4.1.1.11, 4.1.1.15 | BPP43_RS02490 | -
rxn00653_c0: 3-aminopropanal:NAD+ oxidoreductase | NADH + 2 H+ + beta-Alanine ⇌ H2O + NAD + 3-Aminopropanal | cytosol | 1.2.1.-, 1.2.1.19, 1.2.1.3 | BPP43_RS03770 | -
rxn01791_c0: (R)-Pantoate:beta-alanine ligase (AMP-forming) | ATP + beta-Alanine + Pantoate → PPi + AMP + 2 H+ + PAN | cytosol | 6.3.2.1 | - | -

Genes: BPP43_RS02490, BPP43_RS03770